One subsystem of AGORA2 Escherichia coli 88 1042, a genome-scale metabolic model of Escherichia coli 88 1042, version 2.01: 1139 reactions (part 2 of 6).

reaction | equation | compartment | EC | gene rule | PMID
L-alanyl-L-glutamine transport via ABC system, periplasmatic | L-alanyl-L-glutamine [periplasm] + ATP [cytosol] + Water [cytosol] → ADP [cytosol] + L-alanyl-L-glutamine [cytosol] + proton [cytosol] + hydrogenphosphate [cytosol] | several | - | - | -
L-alanyl-L-glutamate diffusion extracellular to periplasm | L-alanyl-L-glutamate [extracellular space] ⇌ L-alanyl-L-glutamate [periplasm] | several | - | - | -
L-alanyl-L-glutamate transport via ABC system, periplasmatic | L-alanyl-L-glutamate [periplasm] + ATP [cytosol] + Water [cytosol] → ADP [cytosol] + L-alanyl-L-glutamate [cytosol] + proton [cytosol] + hydrogenphosphate [cytosol] | several | - | - | -
L-alanylglycine diffusion extracellular to periplasm | L-alanylglycine [extracellular space] ⇌ L-alanylglycine [periplasm] | several | - | - | -
L-alanylglycine transport via ABC system, periplasmatic | L-alanylglycine [periplasm] + ATP [cytosol] + Water [cytosol] → ADP [cytosol] + L-alanylglycine [cytosol] + proton [cytosol] + hydrogenphosphate [cytosol] | several | - | - | -
L-alanyl-L-histidine diffusion extracellular to periplasm | L-alanyl-L-histidine [extracellular space] ⇌ L-alanyl-L-histidine [periplasm] | several | - | - | -
L-alanyl-L-histidine transport via ABC system, periplasmatic | L-alanyl-L-histidine [periplasm] + ATP [cytosol] + Water [cytosol] → ADP [cytosol] + L-alanyl-L-histidine [cytosol] + proton [cytosol] + hydrogenphosphate [cytosol] | several | - | - | -
L-alanyl-L-leucine diffusion extracellular to periplasm | L-alanyl-L-leucine [extracellular space] ⇌ L-alanyl-L-leucine [periplasm] | several | - | - | -
L-alanyl-L-leucine transport via ABC system, periplasmatic | L-alanyl-L-leucine [periplasm] + ATP [cytosol] + Water [cytosol] → ADP [cytosol] + L-alanyl-L-leucine [cytosol] + proton [cytosol] + hydrogenphosphate [cytosol] | several | - | - | -
L-alanyl-L-threonine diffusion extracellular to periplasm | L-alanyl-L-threonine [extracellular space] ⇌ L-alanyl-L-threonine [periplasm] | several | - | - | -
L-alanyl-L-threonine transport via ABC system, periplasmatic | L-alanyl-L-threonine [periplasm] + ATP [cytosol] + Water [cytosol] → ADP [cytosol] + L-alanyl-L-threonine [cytosol] + proton [cytosol] + hydrogenphosphate [cytosol] | several | - | - | -
D-alanine diffusion extracellular to periplasm | D-alanine [extracellular space] ⇌ D-alanine [periplasm] | several | - | - | -
D-Alanine Transport via Proton Symport, periplasmatic | D-alanine [periplasm] + proton [periplasm] ⇌ D-alanine [cytosol] + proton [cytosol] | several | - | - | -
L-alanine diffusion extracellular to periplasm | L-alanine [extracellular space] ⇌ L-alanine [periplasm] | several | - | - | -
Transport of Alanine via Pat4, periplasmatic | L-alanine [periplasm] ⇌ L-alanine [cytosol] | several | - | - | -
L-alanine transport in via proton symport, periplasmatic | L-alanine [periplasm] + proton [periplasm] → L-alanine [cytosol] + proton [cytosol] | several | - | - | -
Allantoin diffusion extracellular to periplasm | Allantoin [extracellular space] ⇌ Allantoin [periplasm] | several | - | - | -
Allatoin transport in via proton symport, periplasmatic | Allantoin [periplasm] + proton [periplasm] ⇌ Allantoin [cytosol] + proton [cytosol] | several | - | - | -
4-Hydroxyalprazolam Glucuronide diffusion extracellular to periplasm | 4-Hydroxyalprazolam Glucuronide [extracellular space] ⇌ 4-Hydroxyalprazolam Glucuronide [periplasm] | several | - | - | -
Glucuronate transport in via proton symport 4-Hydroxyalprazolam Glucuronide, periplasmatic | 4-Hydroxyalprazolam Glucuronide [periplasm] + proton [periplasm] → 4-Hydroxyalprazolam Glucuronide [cytosol] + proton [cytosol] | several | - | - | -
beta-glucuronidase reaction product export 4-Hydroxyalprazolam, periplasmatic | 4-Hydroxyalprazolam [cytosol] → 4-Hydroxyalprazolam [periplasm] | several | - | - | -
4-Hydroxyalprazolam diffusion extracellular to periplasm | 4-Hydroxyalprazolam [extracellular space] ⇌ 4-Hydroxyalprazolam [periplasm] | several | - | - | -
Alpha-Hydroxyalprazolam Glucuronide diffusion extracellular to periplasm | Alpha-Hydroxyalprazolam Glucuronide [extracellular space] ⇌ Alpha-Hydroxyalprazolam Glucuronide [periplasm] | several | - | - | -
Glucuronate transport in via proton symport Alpha-Hydroxyalprazolam Glucuronide, periplasmatic | Alpha-Hydroxyalprazolam Glucuronide [periplasm] + proton [periplasm] → Alpha-Hydroxyalprazolam Glucuronide [cytosol] + proton [cytosol] | several | - | - | -
beta-glucuronidase reaction product export Alpha-Hydroxyalprazolam, periplasmatic | Alpha-Hydroxyalprazolam [cytosol] → Alpha-Hydroxyalprazolam [periplasm] | several | - | - | -
Alpha-Hydroxyalprazolam diffusion extracellular to periplasm | Alpha-Hydroxyalprazolam [extracellular space] ⇌ Alpha-Hydroxyalprazolam [periplasm] | several | - | - | -
Desmethylalfentanil Glucuronide (AM14 Glucuronide) diffusion extracellular to periplasm | Desmethylalfentanil Glucuronide (AM14 Glucuronide) [extracellular space] ⇌ Desmethylalfentanil Glucuronide (AM14 Glucuronide) [periplasm] | several | - | - | -
Glucuronate transport in via proton symport Desmethylalfentanil Glucuronide (AM14 Glucuronide), periplasmatic | Desmethylalfentanil Glucuronide (AM14 Glucuronide) [periplasm] + proton [periplasm] → Desmethylalfentanil Glucuronide (AM14 Glucuronide) [cytosol] + proton [cytosol] | several | - | - | -
beta-glucuronidase reaction product export Desmethylalfentanil (AM14), periplasmatic | Desmethylalfentanil (AM14) [cytosol] → Desmethylalfentanil (AM14) [periplasm] | several | - | - | -
Desmethylalfentanil (AM14) diffusion extracellular to periplasm | Desmethylalfentanil (AM14) [extracellular space] ⇌ Desmethylalfentanil (AM14) [periplasm] | several | - | - | -
beta-glucuronidase reaction product export AM1c (cyclosporine), periplasmatic | AM1c (cyclosporine) [cytosol] → AM1c (cyclosporine) [periplasm] | several | - | - | -
AM1c (cyclosporine) diffusion extracellular to periplasm | AM1c (cyclosporine) [extracellular space] ⇌ AM1c (cyclosporine) [periplasm] | several | - | - | -
AM1c-glucuronide (cyclosporine) diffusion extracellular to periplasm | AM1c-glucuronide (cyclosporine) [extracellular space] ⇌ AM1c-glucuronide (cyclosporine) [periplasm] | several | - | - | -
Glucuronate transport in via proton symport AM1c-glucuronide (cyclosporine), periplasmatic | AM1c-glucuronide (cyclosporine) [periplasm] + proton [periplasm] → AM1c-glucuronide (cyclosporine) [cytosol] + proton [cytosol] | several | - | - | -
N-(4-Hydroxyphenyl)Propanamide Glucuronide (AM5 Glucuronide) diffusion extracellular to periplasm | N-(4-Hydroxyphenyl)Propanamide Glucuronide (AM5 Glucuronide) [extracellular space] ⇌ N-(4-Hydroxyphenyl)Propanamide Glucuronide (AM5 Glucuronide) [periplasm] | several | - | - | -
Glucuronate transport in via proton symport N-(4-Hydroxyphenyl)Propanamide Glucuronide (AM5 Glucuronide), periplasmatic | N-(4-Hydroxyphenyl)Propanamide Glucuronide (AM5 Glucuronide) [periplasm] + proton [periplasm] → N-(4-Hydroxyphenyl)Propanamide Glucuronide (AM5 Glucuronide) [cytosol] + proton [cytosol] | several | - | - | -
beta-glucuronidase reaction product export N-(4-Hydroxyphenyl)Propanamide (AM5), periplasmatic | N-(4-Hydroxyphenyl)Propanamide (AM5) [cytosol] → N-(4-Hydroxyphenyl)Propanamide (AM5) [periplasm] | several | - | - | -
N-(4-Hydroxyphenyl)Propanamide (AM5) diffusion extracellular to periplasm | N-(4-Hydroxyphenyl)Propanamide (AM5) [extracellular space] ⇌ N-(4-Hydroxyphenyl)Propanamide (AM5) [periplasm] | several | - | - | -
Desmethylnoralfentanil Glucuronide (AM6 Glucuronide) diffusion extracellular to periplasm | Desmethylnoralfentanil Glucuronide (AM6 Glucuronide) [extracellular space] ⇌ Desmethylnoralfentanil Glucuronide (AM6 Glucuronide) [periplasm] | several | - | - | -
Glucuronate transport in via proton symport Desmethylnoralfentanil Glucuronide (AM6 Glucuronide), periplasmatic | Desmethylnoralfentanil Glucuronide (AM6 Glucuronide) [periplasm] + proton [periplasm] → Desmethylnoralfentanil Glucuronide (AM6 Glucuronide) [cytosol] + proton [cytosol] | several | - | - | -
beta-glucuronidase reaction product export Desmethylnoralfentanil (AM6), periplasmatic | Desmethylnoralfentanil (AM6) [cytosol] → Desmethylnoralfentanil (AM6) [periplasm] | several | - | - | -
Desmethylnoralfentanil (AM6) diffusion extracellular to periplasm | Desmethylnoralfentanil (AM6) [extracellular space] ⇌ Desmethylnoralfentanil (AM6) [periplasm] | several | - | - | -
Carboxylamiodarone Glucuronide (M19) diffusion extracellular to periplasm | Carboxylamiodarone Glucuronide (M19) [extracellular space] ⇌ Carboxylamiodarone Glucuronide (M19) [periplasm] | several | - | - | -
Glucuronate transport in via proton symport Carboxylamiodarone Glucuronide (M19), periplasmatic | Carboxylamiodarone Glucuronide (M19) [periplasm] + proton [periplasm] → Carboxylamiodarone Glucuronide (M19) [cytosol] + proton [cytosol] | several | - | - | -
beta-glucuronidase reaction product export Carboxylamiodarone (M12), periplasmatic | Carboxylamiodarone (M12) [cytosol] → Carboxylamiodarone (M12) [periplasm] | several | - | - | -
Carboxylamiodarone (M12) diffusion extracellular to periplasm | Carboxylamiodarone (M12) [extracellular space] ⇌ Carboxylamiodarone (M12) [periplasm] | several | - | - | -
Amiodarone Glucuronide (M16) diffusion extracellular to periplasm | Amiodarone Glucuronide (M16) [extracellular space] ⇌ Amiodarone Glucuronide (M16) [periplasm] | several | - | - | -
Glucuronate transport in via proton symport Amiodarone Glucuronide (M16), periplasmatic | Amiodarone Glucuronide (M16) [periplasm] + proton [periplasm] → Amiodarone Glucuronide (M16) [cytosol] + proton [cytosol] | several | - | - | -
beta-glucuronidase reaction product export Amiodarone, periplasmatic | Amiodarone [cytosol] → Amiodarone [periplasm] | several | - | - | -
Amiodarone diffusion extracellular to periplasm | Amiodarone [extracellular space] ⇌ Amiodarone [periplasm] | several | - | - | -
Amantadine M6 Glucuronide diffusion extracellular to periplasm | Amantadine M6 Glucuronide [extracellular space] ⇌ Amantadine M6 Glucuronide [periplasm] | several | - | - | -
Glucuronate transport in via proton symport Amantadine M6 Glucuronide, periplasmatic | Amantadine M6 Glucuronide [periplasm] + proton [periplasm] → Amantadine M6 Glucuronide [cytosol] + proton [cytosol] | several | - | - | -
beta-glucuronidase reaction product export Oxidation Product Of M3 M6, periplasmatic | Oxidation Product Of M3 M6 [cytosol] → Oxidation Product Of M3 M6 [periplasm] | several | - | - | -
Oxidation Product Of M3 M6 diffusion extracellular to periplasm | Oxidation Product Of M3 M6 [extracellular space] ⇌ Oxidation Product Of M3 M6 [periplasm] | several | - | - | -
4-Aminobenzoylglycine Glucuronide diffusion extracellular to periplasm | 4-Aminobenzoylglycine Glucuronide [extracellular space] ⇌ 4-Aminobenzoylglycine Glucuronide [periplasm] | several | - | - | -
Glucuronate transport in via proton symport 4-Aminobenzoylglycine Glucuronide, periplasmatic | 4-Aminobenzoylglycine Glucuronide [periplasm] + proton [periplasm] → 4-Aminobenzoylglycine Glucuronide [cytosol] + proton [cytosol] | several | - | - | -
beta-glucuronidase reaction product export 4-Aminobenzoylglycine, periplasmatic | 4-Aminobenzoylglycine [cytosol] → 4-Aminobenzoylglycine [periplasm] | several | - | - | -
4-Aminobenzoylglycine diffusion extracellular to periplasm | 4-Aminobenzoylglycine [extracellular space] ⇌ 4-Aminobenzoylglycine [periplasm] | several | - | - | -
7-Amino Nitrozepam diffusion extracellular to periplasm | 7-Amino Nitrozepam [extracellular space] ⇌ 7-Amino Nitrozepam [periplasm] | several | - | - | -
L-arabinose diffusion extracellular to periplasm | L-arabinose [extracellular space] ⇌ L-arabinose [periplasm] | several | - | - | -
L-arabinose transport via ABC system, periplasmatic | L-arabinose [periplasm] + ATP [cytosol] + Water [cytosol] → ADP [cytosol] + L-arabinose [cytosol] + proton [cytosol] + hydrogenphosphate [cytosol] | several | 3.6.3.17 | - | -
L-arabinose transport via proton symport, periplasmatic | L-arabinose [periplasm] + proton [periplasm] ⇌ L-arabinose [cytosol] + proton [cytosol] | several | - | - | -
Arbutin diffusion extracellular to periplasm | Arbutin [extracellular space] ⇌ Arbutin [periplasm] | several | - | - | -
arbutin transport via PEP:Pyr PTS, periplasmatic | Arbutin [periplasm] + Phosphoenolpyruvate [cytosol] → Arbutin 6-phosphate [cytosol] + Pyruvate [cytosol] | several | - | - | -
L-arginine diffusion extracellular to periplasm | L-arginine [extracellular space] ⇌ L-arginine [periplasm] | several | - | - | -
Y+Lat2 Utilized Transport, periplasmatic | L-arginine [periplasm] + Ornithine [cytosol] ⇌ L-arginine [cytosol] + Ornithine [periplasm] | several | - | - | -
ornithine transport via ABC system, periplasmatic | ATP [cytosol] + Water [cytosol] + Ornithine [periplasm] → ADP [cytosol] + proton [cytosol] + Ornithine [cytosol] + hydrogenphosphate [cytosol] | several | 3.6.3.21 | - | -
putrescine/ornithine antiporter, periplasmatic | Ornithine [cytosol] + Putrescine [periplasm] ⇌ Ornithine [periplasm] + Putrescine [cytosol] | several | - | - | -
Ornithine diffusion extracellular to periplasm | Ornithine [extracellular space] ⇌ Ornithine [periplasm] | several | - | - | -
putrescine excretion (cytosol to extracellular), periplasmatic | Putrescine [cytosol] → Putrescine [periplasm] | several | - | - | -
Putrescine-ABC transport, periplasmatic | ATP [cytosol] + Water [cytosol] + Putrescine [periplasm] → ADP [cytosol] + proton [cytosol] + hydrogenphosphate [cytosol] + Putrescine [cytosol] | several | 3.6.3.31 | - | -
putrescine transport in via proton symport, periplasmatic | proton [periplasm] + Putrescine [periplasm] → proton [cytosol] + Putrescine [cytosol] | several | - | - | -
Putrescine diffusion extracellular to periplasm | Putrescine [extracellular space] ⇌ Putrescine [periplasm] | several | - | - | -
L-asparagine diffusion extracellular to periplasm | L-asparagine [extracellular space] ⇌ L-asparagine [periplasm] | several | - | - | -
L-asparagine reversible transport via proton symport, periplasmatic | L-asparagine [periplasm] + proton [periplasm] ⇌ L-asparagine [cytosol] + proton [cytosol] | several | - | - | -
arsenite diffusion extracellular to periplasm | arsenite [extracellular space] ⇌ arsenite [periplasm] | several | - | - | -
arsenite transport via diffusion, periplasmatic | arsenite [periplasm] ⇌ arsenite [cytosol] | several | - | - | -
arsenate diffusion extracellular to periplasm | arsenate [extracellular space] ⇌ arsenate [periplasm] | several | - | - | -
Arsenate transport via permease, periplasmatic | arsenate [periplasm] ⇌ arsenate [cytosol] | several | - | - | -
L-aspartate diffusion extracellular to periplasm | L-aspartate [extracellular space] ⇌ L-aspartate [periplasm] | several | - | - | -
L-aspartate transport via ABC system, periplasmatic | L-aspartate [periplasm] + ATP [cytosol] + Water [cytosol] → ADP [cytosol] + L-aspartate [cytosol] + proton [cytosol] + hydrogenphosphate [cytosol] | several | 3.6.3.21 | - | -
Aspartate transport via proton symport (2 H) irreversible, periplasmatic | L-aspartate [periplasm] + 2 proton [periplasm] → L-aspartate [cytosol] + 2 proton [cytosol] | several | - | - | -
L-asparate transport via proton symport (3 H), periplasmatic | L-aspartate [periplasm] + 3 proton [periplasm] → L-aspartate [cytosol] + 3 proton [cytosol] | several | - | - | -
beta-glucuronidase reaction product export atorvastatin-acid, periplasmatic | atorvastatin-acid [cytosol] → atorvastatin-acid [periplasm] | several | - | - | -
atorvastatin-acid diffusion extracellular to periplasm | atorvastatin-acid [extracellular space] ⇌ atorvastatin-acid [periplasm] | several | - | - | -
atorvastatin-acyl-glucuronide / G2 diffusion extracellular to periplasm | atorvastatin-acyl-glucuronide / G2 [extracellular space] ⇌ atorvastatin-acyl-glucuronide / G2 [periplasm] | several | - | - | -
Glucuronate transport in via proton symport atorvastatin-acyl-glucuronide / G2, periplasmatic | atorvastatin-acyl-glucuronide / G2 [periplasm] + proton [periplasm] → atorvastatin-acyl-glucuronide / G2 [cytosol] + proton [cytosol] | several | - | - | -
atorvastatin-ether-glucuronide -G1 diffusion extracellular to periplasm | atorvastatin-ether-glucuronide -G1 [extracellular space] ⇌ atorvastatin-ether-glucuronide -G1 [periplasm] | several | - | - | -
Glucuronate transport in via proton symport atorvastatin-ether-glucuronide -G1, periplasmatic | atorvastatin-ether-glucuronide -G1 [periplasm] + proton [periplasm] → atorvastatin-ether-glucuronide -G1 [cytosol] + proton [cytosol] | several | - | - | -
atorvastatin-lactone-ether-glucuronide / G3 diffusion extracellular to periplasm | atorvastatin-lactone-ether-glucuronide / G3 [extracellular space] ⇌ atorvastatin-lactone-ether-glucuronide / G3 [periplasm] | several | - | - | -
Glucuronate transport in via proton symport atorvastatin-lactone-ether-glucuronide / G3, periplasmatic | atorvastatin-lactone-ether-glucuronide / G3 [periplasm] + proton [periplasm] → atorvastatin-lactone-ether-glucuronide / G3 [cytosol] + proton [cytosol] | several | - | - | -
beta-glucuronidase reaction product export atorvastatin-lactone, periplasmatic | atorvastatin-lactone [cytosol] → atorvastatin-lactone [periplasm] | several | - | - | -
atorvastatin-lactone diffusion extracellular to periplasm | atorvastatin-lactone [extracellular space] ⇌ atorvastatin-lactone [periplasm] | several | - | - | -
Bis-(P-Hydroxy-Phenyl)-Pyridyl-2-Methane Glucuronide diffusion extracellular to periplasm | Bis-(P-Hydroxy-Phenyl)-Pyridyl-2-Methane Glucuronide [extracellular space] ⇌ Bis-(P-Hydroxy-Phenyl)-Pyridyl-2-Methane Glucuronide [periplasm] | several | - | - | -
Glucuronate transport in via proton symport Bis-(P-Hydroxy-Phenyl)-Pyridyl-2-Methane Glucuronide, periplasmatic | Bis-(P-Hydroxy-Phenyl)-Pyridyl-2-Methane Glucuronide [periplasm] + proton [periplasm] → Bis-(P-Hydroxy-Phenyl)-Pyridyl-2-Methane Glucuronide [cytosol] + proton [cytosol] | several | - | - | -
beta-glucuronidase reaction product export (Bis-(P-Hydroxyphenyl)-Pyridyl-2-Methane, periplasmatic | (Bis-(P-Hydroxyphenyl)-Pyridyl-2-Methane [cytosol] → (Bis-(P-Hydroxyphenyl)-Pyridyl-2-Methane [periplasm] | several | - | - | -
(Bis-(P-Hydroxyphenyl)-Pyridyl-2-Methane diffusion extracellular to periplasm | (Bis-(P-Hydroxyphenyl)-Pyridyl-2-Methane [extracellular space] ⇌ (Bis-(P-Hydroxyphenyl)-Pyridyl-2-Methane [periplasm] | several | - | - | -
beta-glucuronidase reaction product export BILR 355, periplasmatic | BILR 355 [cytosol] → BILR 355 [periplasm] | several | - | - | -
BILR 355 diffusion extracellular to periplasm | BILR 355 [extracellular space] ⇌ BILR 355 [periplasm] | several | - | - | -
BILR M10 diffusion extracellular to periplasm | BILR M10 [extracellular space] ⇌ BILR M10 [periplasm] | several | - | - | -
Glucuronate transport in via proton symport BILR M10, periplasmatic | BILR M10 [periplasm] + proton [periplasm] → BILR M10 [cytosol] + proton [cytosol] | several | - | - | -
BILR M12 diffusion extracellular to periplasm | BILR M12 [extracellular space] ⇌ BILR M12 [periplasm] | several | - | - | -
Glucuronate transport in via proton symport BILR M12, periplasmatic | BILR M12 [periplasm] + proton [periplasm] → BILR M12 [cytosol] + proton [cytosol] | several | - | - | -
beta-glucuronidase reaction product export BILR M14, periplasmatic | BILR M14 [cytosol] → BILR M14 [periplasm] | several | - | - | -
BILR M14 diffusion extracellular to periplasm | BILR M14 [extracellular space] ⇌ BILR M14 [periplasm] | several | - | - | -
BILR M15 diffusion extracellular to periplasm | BILR M15 [extracellular space] ⇌ BILR M15 [periplasm] | several | - | - | -
Glucuronate transport in via proton symport BILR M15, periplasmatic | BILR M15 [periplasm] + proton [periplasm] → BILR M15 [cytosol] + proton [cytosol] | several | - | - | -
BILR M16 diffusion extracellular to periplasm | BILR M16 [extracellular space] ⇌ BILR M16 [periplasm] | several | - | - | -
Glucuronate transport in via proton symport BILR M16, periplasmatic | BILR M16 [periplasm] + proton [periplasm] → BILR M16 [cytosol] + proton [cytosol] | several | - | - | -
beta-glucuronidase reaction product export BILR M7, periplasmatic | BILR M7 [cytosol] → BILR M7 [periplasm] | several | - | - | -
BILR M7 diffusion extracellular to periplasm | BILR M7 [extracellular space] ⇌ BILR M7 [periplasm] | several | - | - | -
Bosentan Glucuronide diffusion extracellular to periplasm | Bosentan Glucuronide [extracellular space] ⇌ Bosentan Glucuronide [periplasm] | several | - | - | -
Glucuronate transport in via proton symport Bosentan Glucuronide, periplasmatic | Bosentan Glucuronide [periplasm] + proton [periplasm] → Bosentan Glucuronide [cytosol] + proton [cytosol] | several | - | - | -
beta-glucuronidase reaction product export Bosentan, periplasmatic | Bosentan [cytosol] → Bosentan [periplasm] | several | - | - | -
Bosentan diffusion extracellular to periplasm | Bosentan [extracellular space] ⇌ Bosentan [periplasm] | several | - | - | -
Biotin diffusion extracellular to periplasm | Biotin [extracellular space] ⇌ Biotin [periplasm] | several | - | - | -
Biotin uptake via permease (reversible), periplasmatic | Biotin [periplasm] ⇌ Biotin [cytosol] | several | - | - | -
butanesulfonate diffusion extracellular to periplasm | butanesulfonate [extracellular space] ⇌ butanesulfonate [periplasm] | several | - | - | -
butanesulfonate transport via ABC system, periplasmatic | ATP [cytosol] + butanesulfonate [periplasm] + Water [cytosol] → ADP [cytosol] + butanesulfonate [cytosol] + proton [cytosol] + hydrogenphosphate [cytosol] | several | - | - | -
Benzamide transport via proton symport, periplasm | Benzamide [periplasm] + proton [periplasm] ⇌ Benzamide [cytosol] + proton [cytosol] | several | - | - | -
Benzoic Acid Glucuronide diffusion extracellular to periplasm | Benzoic Acid Glucuronide [extracellular space] ⇌ Benzoic Acid Glucuronide [periplasm] | several | - | - | -
Glucuronate transport in via proton symport Benzoic Acid Glucuronide, periplasmatic | Benzoic Acid Glucuronide [periplasm] + proton [periplasm] → Benzoic Acid Glucuronide [cytosol] + proton [cytosol] | several | - | - | -
beta-glucuronidase reaction product export Benzoate, periplasmatic | benzoate [cytosol] → benzoate [periplasm] | several | - | - | -
benzoate diffusion extracellular to periplasm | benzoate [extracellular space] ⇌ benzoate [periplasm] | several | - | - | -
chenodeoxycholate diffusion extracellular to periplasm | chenodeoxycholate [extracellular space] ⇌ chenodeoxycholate [periplasm] | several | - | - | -
Bile acid transport, chenodeoxycholate, periplasmatic | chenodeoxycholate [periplasm] + proton [periplasm] ⇌ chenodeoxycholate [cytosol] + proton [cytosol] | several | - | - | -
calcium(2+) diffusion extracellular to periplasm | calcium(2+) [extracellular space] ⇌ calcium(2+) [periplasm] | several | 3.6.3.8 | - | -
Calcium transport via proton antiport, irreversible, periplasmatic | calcium(2+) [periplasm] + proton [cytosol] → calcium(2+) [cytosol] + proton [periplasm] | several | - | - | -
S-carboxy ibuprofen glucuronide diffusion extracellular to periplasm | S-carboxy ibuprofen glucuronide [extracellular space] ⇌ S-carboxy ibuprofen glucuronide [periplasm] | several | - | - | -
Glucuronate transport in via proton symport (in),S-carboxy ibuprofen glucuronide, periplasmatic | S-carboxy ibuprofen glucuronide [periplasm] + proton [periplasm] → S-carboxy ibuprofen glucuronide [cytosol] + proton [cytosol] | several | - | - | -
beta-glucuronidase reaction product export,S-carboxy ibuprofen, periplasmatic | S-carboxy ibuprofen [cytosol] → S-carboxy ibuprofen [periplasm] | several | - | - | -
S-carboxy ibuprofen diffusion extracellular to periplasm | S-carboxy ibuprofen [extracellular space] ⇌ S-carboxy ibuprofen [periplasm] | several | - | - | -
Cob(I)alamin diffusion extracellular to periplasm | Cob(I)alamin [extracellular space] ⇌ Cob(I)alamin [periplasm] | several | - | - | -
Cob(1)alamin transport via ABC system, periplasmatic | ATP [cytosol] + Cob(I)alamin [periplasm] + Water [cytosol] → ADP [cytosol] + Cob(I)alamin [cytosol] + proton [cytosol] + hydrogenphosphate [cytosol] | several | 3.6.3.33 | - | -
Cobalamin secretion, periplasmatic | Cob(I)alamin [cytosol] → Cob(I)alamin [periplasm] | several | - | - | -
Cob(II)alamin diffusion extracellular to periplasm | Cob(II)alamin [extracellular space] ⇌ Cob(II)alamin [periplasm] | several | - | - | -
Cob(II)alamin transport via ABC system, periplasmatic | ATP [cytosol] + Cob(II)alamin [periplasm] + Water [cytosol] → ADP [cytosol] + Cob(II)alamin [cytosol] + proton [cytosol] + hydrogenphosphate [cytosol] | several | - | - | -
Carbamazepine Glucuronide diffusion extracellular to periplasm | Carbamazepine Glucuronide [extracellular space] ⇌ Carbamazepine Glucuronide [periplasm] | several | - | - | -
Glucuronate transport in via proton symport Carbamazepine Glucuronide, periplasmatic | Carbamazepine Glucuronide [periplasm] + proton [periplasm] → Carbamazepine Glucuronide [cytosol] + proton [cytosol] | several | - | - | -
beta-glucuronidase reaction product export Carbamazepine, periplasmatic | Carbamazepine [cytosol] → Carbamazepine [periplasm] | several | - | - | -
Carbamazepine diffusion extracellular to periplasm | Carbamazepine [extracellular space] ⇌ Carbamazepine [periplasm] | several | - | - | -
cadmium transport out via ABC system, periplasmatic | ATP [cytosol] + Cadmium [cytosol] + Water [cytosol] → ADP [cytosol] + Cadmium [periplasm] + proton [cytosol] + hydrogenphosphate [cytosol] | several | - | - | -
Cadmium diffusion extracellular to periplasm | Cadmium [extracellular space] ⇌ Cadmium [periplasm] | several | - | - | -
CD6168 Glucuronide diffusion extracellular to periplasm | CD6168 Glucuronide [extracellular space] ⇌ CD6168 Glucuronide [periplasm] | several | - | - | -
Glucuronate transport in via proton symport CD6168 Glucuronide, periplasmatic | CD6168 Glucuronide [periplasm] + proton [periplasm] → CD6168 Glucuronide [cytosol] + proton [cytosol] | several | - | - | -
beta-glucuronidase reaction product export CD6168, periplasmatic | CD6168 [cytosol] → CD6168 [periplasm] | several | - | - | -
CD6168 diffusion extracellular to periplasm | CD6168 [extracellular space] ⇌ CD6168 [periplasm] | several | - | - | -
L-cysteinylglycine diffusion extracellular to periplasm | L-cysteinylglycine [extracellular space] ⇌ L-cysteinylglycine [periplasm] | several | - | - | -
L-cysteinylglycine transport via ABC system, periplasmatic | ATP [cytosol] + L-cysteinylglycine [periplasm] + Water [cytosol] → ADP [cytosol] + L-cysteinylglycine [cytosol] + proton [cytosol] + hydrogenphosphate [cytosol] | several | - | - | -
Chloramphenicol 3-Glucuronide diffusion extracellular to periplasm | Chloramphenicol 3-Glucuronide [extracellular space] ⇌ Chloramphenicol 3-Glucuronide [periplasm] | several | - | - | -
Glucuronate transport in via proton symport Chloramphenicol 3-Glucuronide, periplasmatic | Chloramphenicol 3-Glucuronide [periplasm] + proton [periplasm] → Chloramphenicol 3-Glucuronide [cytosol] + proton [cytosol] | several | - | - | -
beta-glucuronidase reaction product export Chloramphenicol, periplasmatic | Chloramphenicol [cytosol] → Chloramphenicol [periplasm] | several | - | - | -
Chloramphenicol diffusion extracellular to periplasm | Chloramphenicol [extracellular space] ⇌ Chloramphenicol [periplasm] | several | - | - | -
Cholate diffusion extracellular to periplasm | Cholate [extracellular space] ⇌ Cholate [periplasm] | several | - | - | -
Bile acid transport, cholate, periplasmatic | Cholate [periplasm] + proton [periplasm] ⇌ Cholate [cytosol] + proton [cytosol] | several | - | - | -
Choline diffusion extracellular to periplasm | Choline [extracellular space] ⇌ Choline [periplasm] | several | - | - | -
choline transport via proton symport, reversible, periplasmatic | Choline [periplasm] + proton [periplasm] ⇌ Choline [cytosol] + proton [cytosol] | several | - | - | -
Citrate diffusion extracellular to periplasm | Citrate [extracellular space] ⇌ Citrate [periplasm] | several | - | - | -
Citrate transport via succinate antiport, periplasmatic | Citrate [periplasm] + Succinate [cytosol] ⇌ Citrate [cytosol] + Succinate [periplasm] | several | - | - | -
succinate transport via proton symport (2 H), periplasmatic | 2 proton [periplasm] + Succinate [periplasm] → 2 proton [cytosol] + Succinate [cytosol] | several | - | - | -
Succinate transport via diffusion, periplasmatic | Succinate [cytosol] ⇌ Succinate [periplasm] | several | - | - | -
Succintate transport via proton symport (3 H), periplasmatic | 3 proton [periplasm] + Succinate [periplasm] → 3 proton [cytosol] + Succinate [cytosol] | several | - | - | -
Succinate diffusion extracellular to periplasm | Succinate [extracellular space] ⇌ Succinate [periplasm] | several | - | - | -
Carboxycelecoxib Glucuronide diffusion extracellular to periplasm | Carboxycelecoxib Glucuronide [extracellular space] ⇌ Carboxycelecoxib Glucuronide [periplasm] | several | - | - | -
Glucuronate transport in via proton symport Carboxycelecoxib Glucuronide, periplasmatic | Carboxycelecoxib Glucuronide [periplasm] + proton [periplasm] → Carboxycelecoxib Glucuronide [cytosol] + proton [cytosol] | several | - | - | -
beta-glucuronidase reaction product export Carboxycelecoxib, periplasmatic | Carboxycelecoxib [cytosol] → Carboxycelecoxib [periplasm] | several | - | - | -
Carboxycelecoxib diffusion extracellular to periplasm | Carboxycelecoxib [extracellular space] ⇌ Carboxycelecoxib [periplasm] | several | - | - | -
Celecoxib Glucuronide diffusion extracellular to periplasm | Celecoxib Glucuronide [extracellular space] ⇌ Celecoxib Glucuronide [periplasm] | several | - | - | -
Glucuronate transport in via proton symport Celecoxib Glucuronide, periplasmatic | Celecoxib Glucuronide [periplasm] + proton [periplasm] → Celecoxib Glucuronide [cytosol] + proton [cytosol] | several | - | - | -
beta-glucuronidase reaction product export Celecoxib, periplasmatic | Celecoxib [cytosol] → Celecoxib [periplasm] | several | - | - | -
Celecoxib diffusion extracellular to periplasm | Celecoxib [extracellular space] ⇌ Celecoxib [periplasm] | several | - | - | -
beta-glucuronidase reaction product export Clopidogrel Carboxylic Acid, periplasmatic | Clopidogrel Carboxylic Acid [cytosol] → Clopidogrel Carboxylic Acid [periplasm] | several | - | - | -
Clopidogrel Carboxylic Acid diffusion extracellular to periplasm | Clopidogrel Carboxylic Acid [extracellular space] ⇌ Clopidogrel Carboxylic Acid [periplasm] | several | - | - | -
Clopidogrel Acyl-Beta-D-Glucuronide diffusion extracellular to periplasm | Clopidogrel Acyl-Beta-D-Glucuronide [extracellular space] ⇌ Clopidogrel Acyl-Beta-D-Glucuronide [periplasm] | several | - | - | -
Glucuronate transport in via proton symport Clopidogrel Acyl-Beta-D-Glucuronide, periplasmatic | Clopidogrel Acyl-Beta-D-Glucuronide [periplasm] + proton [periplasm] → Clopidogrel Acyl-Beta-D-Glucuronide [cytosol] + proton [cytosol] | several | - | - | -
Chloride diffusion extracellular to periplasm | Chloride [extracellular space] ⇌ Chloride [periplasm] | several | - | - | -
Major Facilitator(MFS) TCDB:2.A.1.14.6, periplasmatic | Chloride [periplasm] ⇌ Chloride [cytosol] | several | - | - | -
carbon dioxide diffusion extracellular to periplasm | Carbon dioxide [extracellular space] ⇌ Carbon dioxide [periplasm] | several | - | - | -
CO2 Transporter via Diffusion, periplasmatic | Carbon dioxide [periplasm] ⇌ Carbon dioxide [cytosol] | several | - | - | -
Co2+ diffusion extracellular to periplasm | Co2+ [extracellular space] ⇌ Co2+ [periplasm] | several | - | - | -
cobalt transport in/out via permease (no H+), periplasmatic | Co2+ [cytosol] ⇌ Co2+ [periplasm] | several | - | - | -
L-Carnitine diffusion extracellular to periplasm | L-Carnitine [extracellular space] ⇌ L-Carnitine [periplasm] | several | - | - | -
Carnitine/butyrobetaine antiporter, periplasmatic | L-Carnitine [periplasm] + gamma-butyrobetaine [cytosol] ⇌ L-Carnitine [cytosol] + gamma-butyrobetaine [periplasm] | several | - | - | -
gamma-butyrobetaine diffusion extracellular to periplasm | gamma-butyrobetaine [extracellular space] ⇌ gamma-butyrobetaine [periplasm] | several | - | - | -
beta-glucuronidase reaction product export cerivastatin-M1, periplasmatic | cerivastatin-M1 [cytosol] → cerivastatin-M1 [periplasm] | several | - | - | -
cerivastatin-M1 diffusion extracellular to periplasm | cerivastatin-M1 [extracellular space] ⇌ cerivastatin-M1 [periplasm] | several | - | - | -
beta-glucuronidase reaction product export cerivastatin-M23, periplasmatic | cerivastatin-M23 [cytosol] → cerivastatin-M23 [periplasm] | several | - | - | -
cerivastatin-M23 diffusion extracellular to periplasm | cerivastatin-M23 [extracellular space] ⇌ cerivastatin-M23 [periplasm] | several | - | - | -
cytosine diffusion extracellular to periplasm | cytosine [extracellular space] ⇌ cytosine [periplasm] | several | - | - | -
cytosine transport in via proton symport, periplasmatic | cytosine [periplasm] + proton [periplasm] → cytosine [cytosol] + proton [cytosol] | several | - | - | -
crotonobetaine diffusion extracellular to periplasm | crotonobetaine [extracellular space] ⇌ crotonobetaine [periplasm] | several | - | - | -
Crotonobetaine transport, periplasmatic | crotonobetaine [cytosol] → crotonobetaine [periplasm] | several | - | - | -
Cu2+ diffusion extracellular to periplasm | Cu2+ [extracellular space] ⇌ Cu2+ [periplasm] | several | - | - | -
Copper transport via ABC system, periplasmatic | ATP [cytosol] + Cu2+ [periplasm] + Water [cytosol] → ADP [cytosol] + Cu2+ [cytosol] + proton [cytosol] + hydrogenphosphate [cytosol] | several | - | - | -
Copper export via ATPase, periplasmatic | ATP [cytosol] + Cu2+ [cytosol] + Water [cytosol] → ADP [cytosol] + Cu2+ [periplasm] + proton [cytosol] + hydrogenphosphate [cytosol] | several | - | - | -
cerivastatin-M1-glucuronide diffusion extracellular to periplasm | cerivastatin-M1-glucuronide [extracellular space] ⇌ cerivastatin-M1-glucuronide [periplasm] | several | - | - | -

Subsystem: Transport, periplasmatic